AGORA2 Clostridium bolteae 90B7: Heme synthesis
Organism: Clostridium bolteae 90B7
7 reactions and 5 genes.

1. glutamate-1-semialdehyde aminotransferase (G1SAT), EC 5.4.3.8
   L-Glutamate 1-semialdehyde <=> 5-Amino-4-oxopentanoate  (cytosol)

2. Porphobilinogen Synthase (PPBNGS), EC 4.2.1.24
   2 5-Amino-4-oxopentanoate => 2 H2O + H+ + Porphobilinogen  (cytosol)

3. Hydroxymethylbilane Synthase (HMBS), EC 2.5.1.61, 4.3.1.8
   H2O + 4 Porphobilinogen => Hydroxymethylbilane + 4 Ammonium  (cytosol)
   Genes: HMPREF1096_RS00030

4. Uroporphyrinogen-Iii Synthase (UPP3S), EC 4.2.1.75
   Hydroxymethylbilane => H2O + Uroporphyrinogen III  (cytosol)
   Genes: HMPREF1096_RS00025

5. Uroporphyrinogen Decarboxylase (Uroporphyrinogen Iii) (UPPDC1), EC 4.1.1.37
   4 H+ + Uroporphyrinogen III => 4 CO2 + Coproporphyrinogen III  (cytosol)
   Genes: WP_002569014.1

6. Coproporphyrinogen Oxidase (O2 Required) (CPPPGO), EC 1.3.3.3
   Coproporphyrinogen III + 2 H+ + O2 => 2 CO2 + 2 H2O + Protoporphyrinogen IX  (cytosol)
   Genes: HMPREF1096_RS26060 or HMPREF1096_RS00465

7. uroporphyrinogen decarboxylase (uroporphyrinogen I) (UPPDC2b), EC 4.1.1.37
   UroporphyrinogenI + 4 H+ => 4 CO2 + Coproporphyrinogen I  (cytosol)
   Genes: WP_002569014.1

Genes: HMPREF1096_RS26060, HMPREF1096_RS00465, HMPREF1096_RS00030, HMPREF1096_RS00025, WP_002569014.1